A KEGG organism pathway
Organism: Burkholderia oklahomensis C6786 (Prokaryotes > Bacteria > Betaproteobacteria > Burkholderia)
Genes are placed on KEGG's reference pathway by orthology. The organism may not use every step.

Reaction sequence 1
Step 1: Sulfate <=> Adenylyl sulfate. ATP + Sulfate <=> Diphosphate + Adenylyl sulfate (R00529, EC 2.7.7.4). Catalysed by sulfate adenylyltransferase subunit 1: cysN (BG90_635); sulfate adenylyltransferase subunit 2: BG90_2915, BG90_636.
Step 2: Adenylyl sulfate => 3'-Phosphoadenylyl sulfate. ATP + Adenylyl sulfate <=> ADP + 3'-Phosphoadenylyl sulfate (R00509, EC 2.7.1.25). Catalysed by adenylylsulfate kinase: cysC (BG90_2749), cysC (BG90_2897).
Step 3: 3'-Phosphoadenylyl sulfate => Sulfite. Thioredoxin + 3'-Phosphoadenylyl sulfate <=> Thioredoxin disulfide + Sulfite + Adenosine 3',5'-bisphosphate (R02021, EC 1.8.4.8). Catalysed by phosphoadenosine phosphosulfate reductase: BG90_637.
Step 4: Sulfite <=> Hydrogen sulfide. Hydrogen sulfide + 3 NADP+ + 3 H2O <=> Sulfite + 3 NADPH + 3 H+ (R00858, EC 1.8.1.2). Catalysed by sulfite reductase (NADPH) flavoprotein alpha-component: BG90_4996, BG90_5195; sulfite reductase (NADPH) hemoprotein beta-component: BG90_639.

Reaction sequence 2
Step 1: L-Serine => O-Acetyl-L-serine. L-Serine + Acetyl-CoA <=> O-Acetyl-L-serine + CoA (R00586, EC 2.3.1.30). Catalysed by serine O-acetyltransferase: cysE (BG90_2861), BG90_4112, BG90_5080.
Step 2: O-Acetyl-L-serine + Hydrogen sulfide => L-Cysteine. O-Acetyl-L-serine + Hydrogen sulfide <=> L-Cysteine + Acetate (R00897, EC 2.5.1.47). Catalysed by cysteine synthase: BG90_5395.

Reaction sequence 3 (genes listed for only part of it)
Step 1: S,S-Dimethyl-beta-propiothetin => 3-(Methylthio)propanoate. Reaction R10333. No gene is listed for this step.
Step 2: 3-(Methylthio)propanoate => 3-(Methylthio)propanoyl-CoA. ATP + 3-(Methylthio)propanoate + CoA <=> AMP + Diphosphate + 3-(Methylthio)propanoyl-CoA (R10820, EC 6.2.1.44). Catalysed by 3-(methylthio)propionyl---CoA ligase: BG90_3113, BG90_5767.
Step 3: 3-(Methylthio)propanoyl-CoA => 3-(Methylthio)acryloyl-CoA. 3-(Methylthio)propanoyl-CoA + Acceptor <=> 3-(Methylthio)acryloyl-CoA + Reduced acceptor (R11130, EC 1.3.99.41). Catalysed by 3-(methylsulfanyl)propanoyl-CoA dehydrogenase: BG90_2589, BG90_945.
Step 4: 3-(Methylthio)acryloyl-CoA => Methanethiol + Acetaldehyde. Reaction R10936. No gene is listed for this step.

Further reactions
O-Succinyl-L-homoserine + Hydrogen sulfide => Succinate + L-Homocysteine. O-Succinyl-L-homoserine + Hydrogen sulfide <=> L-Homocysteine + Succinate (R01288, EC 2.5.1.-). Catalysed by O-succinylhomoserine sulfhydrylase: metZ (BG90_4698).
Hydrogen sulfide => Polysulfide. n Hydrogen sulfide + n Quinone <=> Polysulfide + n Hydroquinone (R10152, EC 1.8.5.4). Catalysed by sulfide:quinone oxidoreductase: BG90_3266, BG90_3272, BG90_3608.
Sulfite => Sulfate. Sulfite + Quinone + H2O <=> Sulfate + Hydroquinone (R11487, EC 1.8.5.6). Catalysed by sulfite dehydrogenase (quinone) subunit SoeA: BG90_3990; sulfite dehydrogenase (quinone) subunit SoeB: BG90_3991; sulfite dehydrogenase (quinone) subunit SoeC: BG90_3992.
Thiosulfate => Sulfite. Thiosulfate + Cyanide ion <=> Sulfite + Thiocyanate (R01931, EC 2.8.1.1). Catalysed by thiosulfate/3-mercaptopyruvate sulfurtransferase: BG90_4624.
L-Homoserine => O-Succinyl-L-homoserine. Succinyl-CoA + L-Homoserine <=> CoA + O-Succinyl-L-homoserine (R01777, EC 2.3.1.46). Catalysed by homoserine O-acetyltransferase/O-succinyltransferase: metX (BG90_1436).
Taurine => Sulfite. Taurine + 2-Oxoglutarate + Oxygen <=> Sulfite + Aminoacetaldehyde + Succinate + CO2 (R05320, EC 1.14.11.17). Catalysed by taurine dioxygenase: BG90_4934.
Alkanesulfonate => Sulfite. Alkanesulfonate + Reduced FMN + Oxygen <=> Aldehyde + FMN + Sulfite + H2O (R07210, EC 1.14.14.5). Catalysed by FMN reductase: BG90_5027; alkanesulfonate monooxygenase: ssuD (BG90_3514), BG90_5798.
Dimethyl sulfone => Methanesulfonic acid. Dimethyl sulfone + 2 Reduced FMN + 2 Oxygen <=> Methanesulfonic acid + Formaldehyde + 2 FMN + 2 H2O (R10203, EC 1.14.14.35). Catalysed by dimethylsulfone monooxygenase: sfnG (BG90_5872).
Methanesulfonic acid => Sulfite. Methanesulfonic acid + Reduced FMN + Oxygen <=> FMN + Sulfite + H2O + Formaldehyde (R10206, EC 1.14.14.34, 1.14.14.5). Catalysed by FMN reductase: BG90_5027; alkanesulfonate monooxygenase: ssuD, BG90_5798.

Other genes on the map
BG90_1237: sulfate ABC transporter, sulfate-binding family protein [K02048]
BG90_3475: sulfate ABC transporter, sulfate-binding family protein [K23163]
cysT (BG90_3474): sulfate ABC transporter, permease protein CysT [K02046]
cysW (BG90_3473): sulfate ABC transporter, permease protein CysW [K02047]
cysA (BG90_3472): sulfate ABC transporter, ATP-binding family protein [K02045; EC 7.3.2.3]
tauA (BG90_4935): taurine ABC transporter, periplasmic binding protein [K15551]
BG90_4937: binding--dependent transport system inner membrane component family protein [K15552]
BG90_4936: ABC transporter family protein [K10831; EC 7.6.2.7]
BG90_1542: bacterial extracellular solute-binding s, 3 family protein [K15553]
BG90_346: ABC transporter, substrate-binding, aliphatic sulfonates family protein [K15553]
BG90_3460: NMT1-like family protein [K15553]
BG90_3898: NMT1-like family protein [K15553]
BG90_5497: ABC transporter, substrate-binding, aliphatic sulfonates family protein [K15553]
BG90_5800: NMT1-like family protein [K15553]
BG90_5803: ABC transporter, substrate-binding, aliphatic sulfonates family protein [K15553]
BG90_1540: binding--dependent transport system inner membrane component family protein [K15554]
BG90_3458: binding--dependent transport system inner membrane component family protein [K15554]
BG90_3513: binding--dependent transport system inner membrane component family protein [K15554]
BG90_5801: binding--dependent transport system inner membrane component family protein [K15554]
BG90_1541: ABC transporter family protein [K15555; EC 7.6.2.14]
BG90_3459: ABC transporter family protein [K15555; EC 7.6.2.14]
BG90_3512: ABC transporter family protein [K15555; EC 7.6.2.14]
BG90_5802: ABC transporter family protein [K15555; EC 7.6.2.14]

This pathway is Sulfur metabolism - Burkholderia oklahomensis C6786.
KEGG pathway boc00920
Class: Metabolism > Energy metabolism

Sulfur is an essential element for life and the metabolism of organic sulfur compounds plays an important role in the global sulfur cycle. Sulfur occurs in various oxidation states ranging from +6 in sulfate to -2 in sulfide (H2S). Sulfate reduction can occur in both an energy consuming assimilatory pathway and an energy producing dissimilatory pathway. The assimilatory pathway, which is found in a wide range of organisms, produces reduced sulfur compounds for the biosynthesis of S-containing amino acids and does not lead to direct excretion of sulfide. In the dissimilatory pathway, which is restricted to obligatory anaerobic bacterial and archaeal lineages, sulfate (or sulfur) is the terminal electron acceptor of the respiratory chain producing large quantities of inorganic sulfide. Both pathways start from the activation of sulfate by reaction with ATP to form adenylyl sulfate (APS). In the assimilatory pathway APS is converted to 3'-phosphoadenylyl sulfate (PAPS) and then reduced to sulfite, and sulfite is further reduced to sulfide by the assimilatory sulfite reductase. In the dissimilatory pathway APS is directly reduced to sulfite, and sulfite is further reduced to sulfide by the dissimilatory sulfite reductase. The capacity for oxidation of sulfur is quite widespread among bacteria and archaea, comprising phototrophs and chemolithoautotrophs. The SOX (sulfur-oxidation) system is a well-known sulfur oxidation pathway and is found in both photosynthetic and non-photosynthetic sulfur-oxidizing bacteria. Green sulfur bacteria and purple sulfur bacteria carry out anoxygenic photosynthesis with reduced sulfur compounds such as sulfide and elemental sulfur, as well as thiosulfate (in some species with the SOX system), as the electron donor for photoautotrophic growth. In some chemolithoautotrophic sulfur oxidizers (such as Thiobacillus denitrificans), it has been suggested that dissimilatory sulfur reduction enzymes operate in the reverse direction, forming a sulfur oxidation pathway from sulfite to APS and then to sulfate.

Modules complete in this genome
Cysteine biosynthesis, serine => cysteine (M00021)
Assimilatory sulfate reduction, sulfate => H2S (M00176)
